AA7 (Toepfer-Lab/C7-maize-syncom): 4 hydroxyphenylacetate catabolism
Organism: an organism or community that the file does not name
7 reactions and 9 genes.
The model file names no subsystems; reactions are grouped by the subsystem or pathway that their identifiers have in BiGG, VMH, KEGG or MetaCyc, so a group may be only a fragment of its pathway.

1. 4 hydroxyphenylacetate 3 monooxygenase nadh, EC 1.14.14.9
   4-Hydroxyphenylacetate + H+ + NADH + O2 -> 3-4-Dihydroxyphenylacetate + H2O + NAD+  (cytosol)
   Genes: WP_027919344.1
   MetaNetX MNXR95019

2. 3 4 dihydroxyphenylacetate 2 3 dioxygenase, EC 1.13.11.15
   3-4-Dihydroxyphenylacetate + O2 -> 2-Hydroxy-5-carboxymethylmuconate-Semialdehyde + H+  (cytosol)
   Genes: WP_079227414.1
   Rhea 15633, 15634; KEGG R03303; MetaNetX MNXR94835

3. 4 carboxy 2 hydroxymuconate 6 semialdehyde dehydrogenase, EC 1.1.1.312, 1.2.1.60
   2-Hydroxy-5-carboxymethylmuconate-Semialdehyde + H2O + NAD+ -> 5-Carboxymethyl-2-hydroxymuconate + 2 H+ + NADH  (cytosol)
   Genes: WP_079230505.1
   Rhea 15681, 15682; KEGG R04418; MetaNetX MNXR94997

4. 5 carboxymethyl 2 hydroxymuconate delta isomerase, EC 5.3.3.10
   5-Carboxymethyl-2-hydroxymuconate -> 5-Carboxy-2-oxohept-3-enedioate  (cytosol)
   Genes: WP_027918649.1 or WP_079227413.1
   KEGG R04379; MetaNetX MNXR142618

5. 5 carboxy 2 oxohept 3 enedioate decarboxylation
   5-Carboxy-2-oxohept-3-enedioate + H+ -> 2-Hydroxyhepta-2-4-dienedioate + CO2  (cytosol)
   Genes: WP_079227415.1 or WP_079227416.1
   MetaNetX MNXR142617

6. 2hh24dd hydratase
   2-Hydroxyhepta-2-4-dienedioate + H2O -> 4-Hydroxy-2-ketopimelate  (cytosol)
   Genes: WP_079227411.1
   MetaNetX MNXR94799

7. 4h2kpi Lyase, EC 4.1.2.52
   4-Hydroxy-2-ketopimelate -> Pyruvate + Succinic semialdehyde  (cytosol)
   Genes: WP_079227410.1
   Rhea 25788, 25789; KEGG R01645; MetaNetX MNXR95000